Linoleic acid metabolism in Myxococcus xanthus (strain DK 1622)
Subsystem of Path2Models BMID000000140860, a genome-scale metabolic model of Myxococcus xanthus (strain DK 1622). It holds 2 reactions and 17 genes.
The model assigns no subsystems; reactions are grouped by the KEGG pathway of their KEGG reaction, so a group may be only a fragment of its pathway. Arrows are two-way because the pipeline did not curate directions.

- H2O + (+)-vernolate <-> (9Z)-12,13-dihydroxyoctadeca-9-enoate in the intracellular. 12(13)-EpOME hydrolase (EC 3.3.2.-), encoded by MetaCyc_GIWU_1631_MONOMER.
- 2 H2O + gamma-linolenate + an oxidized electron acceptor <-> AH2 + linoleate + dioxygen in the intracellular. Linoleoyl-CoA,hydrogen-donor:oxygen oxidoreductase (EC 1.14.19.-, 1.14.19.3), encoded by MetaCyc_GIWU_313_MONOMER or MetaCyc_GIWU_333_MONOMER or MetaCyc_GIWU_626_MONOMER or MetaCyc_GIWU_1588_MONOMER or MetaCyc_GIWU_1640_MONOMER or MetaCyc_GIWU_1729_MONOMER or MetaCyc_GIWU_3360_MONOMER or MetaCyc_GIWU_3433_MONOMER or MetaCyc_GIWU_3464_MONOMER or MetaCyc_GIWU_3823_MONOMER or MetaCyc_GIWU_5421_MONOMER or MetaCyc_GIWU_5917_MONOMER or MetaCyc_GIWU_6005_MONOMER or MetaCyc_GIWU_6256_MONOMER or MetaCyc_GIWU_6896_MONOMER or MetaCyc_GIWU_7236_MONOMER.